One subsystem of Zea_mays_SEED_model (pascalschlaepferprivate/fba_model_tests), a genome-scale metabolic model of Zea mays: 4 reactions and 12 genes.
The model file names no subsystems; reactions are grouped by the subsystem or pathway that their identifiers have in BiGG, VMH, KEGG or MetaCyc, so a group may be only a fragment of its pathway.

1. UTP:alpha-D-glucose-1-phosphate uridylyltransferase, EC 2.7.7.9
   UTP + Glucose-1-phosphate <=> PPi + UDP-glucose  (cytosol_0)
   Genes: LOC100191846 or LOC100191463 or LOC100382295

2. UDP glucose NAD plus 6 oxidoreductase, EC 1.1.1.22
   H2O + 2 NAD + UDP-glucose <=> 2 NADH + 3 H+ + UDPglucuronate  (cytosol_0)
   Genes: LOC100282847 or LOC100279549 or LOC100285497

3. UTP:1-phospho-alpha-D-glucuronate uridylyltransferase, EC 2.7.7.44
   UTP + 1-Phospho-alpha-D-glucuronate <=> PPi + UDPglucuronate  (cytosol_0)
   Genes: LOC103625925 or LOC100279878 or LOC100285949 or LOC100382378 or LOC100282551

4. ATP:D-glucuronate 1-phosphotransferase, EC 2.7.1.43
   ATP + beta-D-Glucuronic acid => ADP + H+ + 1-Phospho-alpha-D-glucuronate  (cytosol_0)
   Genes: LOC100216586

Genes: LOC100282847, LOC100279549, LOC100285497, LOC100191846, LOC100191463, LOC100382295, LOC103625925, LOC100279878, LOC100285949, LOC100382378, LOC100282551, LOC100216586

Subsystem: Pentose and glucuronate interconversions